One subsystem of B_fragilis_NCTC9343 (cumbof/muODE), a genome-scale metabolic model of an organism or community that the file does not name: 48 reactions and 6 genes.

- H2O + Sucrose => D-Glucose + D-Fructose in the cytosol. sucrose glucohydrolase (EC 3.2.1.26, 3.2.1.48), encoded by NC_003228_3_3107 or NC_003228_3_3453 or NC_003228_3_4253. KEGG R00801, R06087; MetaNetX MNXR104638.
- ATP + D-Glucose => H+ + ADP + D-glucose-6-phosphate in the cytosol. ATP:D-glucose 6-phosphotransferase (EC 2.7.1.1, 2.7.1.2), encoded by NC_003228_3_484. KEGG R00299; MetaNetX MNXR100612.
- D-glucose-6-phosphate <=> D-fructose-6-phosphate in the cytosol. D-glucose-6-phosphate aldose-ketose-isomerase (EC 5.3.1.9), encoded by NC_003228_3_3541 or NC_003228_3_78. KEGG R00771; MetaNetX MNXR106678.
- beta-D-Glucose 6-phosphate <=> D-fructose-6-phosphate in the cytosol. beta-D-Glucose 6-phosphate ketol-isomerase (EC 5.3.1.9), encoded by NC_003228_3_3541 or NC_003228_3_78.
- D-glucose-6-phosphate <=> beta-D-Glucose 6-phosphate in the cytosol. alpha-D-Glucose 6-phosphate ketol-isomerase (EC 5.3.1.9), encoded by NC_003228_3_3541 or NC_003228_3_78.
- D-Glucose + ITP => H+ + D-glucose-6-phosphate + IDP in the cytosol. ITP:D-glucose 6-phosphotransferase (EC 2.7.1.1, 2.7.1.2), encoded by NC_003228_3_484. KEGG R00725; MetaNetX MNXR105324.
- D-Glucose + dATP => H+ + D-glucose-6-phosphate + dADP in the cytosol. dATP:D-glucose 6-phosphotransferase (EC 2.7.1.1, 2.7.1.2), encoded by NC_003228_3_484. KEGG R01139; MetaNetX MNXR105325.
- ATP + D-Fructose => H+ + ADP + D-fructose-6-phosphate in the cytosol. ATP:D-fructose 6-phosphotransferase (EC 2.7.1.1, 2.7.1.2), encoded by NC_003228_3_484. KEGG R00760; MetaNetX MNXR106668.
- D-Fructose + ITP => H+ + IDP + D-fructose-6-phosphate in the cytosol. ITP:D-fructose 6-phosphotransferase (EC 2.7.1.1, 2.7.1.2), encoded by NC_003228_3_484. KEGG R00876; MetaNetX MNXR106729.
- D-Fructose + dATP => H+ + D-fructose-6-phosphate + dADP in the cytosol. dATP:D-fructose 6-phosphotransferase (EC 2.7.1.1, 2.7.1.2), encoded by NC_003228_3_484. KEGG R01140; MetaNetX MNXR106836.
- ATP + D-Fructose => H+ + ADP + 6-O-phosphonato-beta-D-fructofuranose in the cytosol. ATP:D-fructose 6-phosphotransferase (EC 2.7.1.1, 2.7.1.2), encoded by NC_003228_3_484.
- 6-O-phosphonato-alpha-D-glucopyranose <=> 6-O-phosphonato-beta-D-fructofuranose in the cytosol. alpha-D-Glucose 6-phosphate ketol-isomerase (EC 5.3.1.9), encoded by NC_003228_3_3541 or NC_003228_3_78.
- D-Fructose + ITP => H+ + IDP + 6-O-phosphonato-beta-D-fructofuranose in the cytosol. ITP:D-fructose 6-phosphotransferase (EC 2.7.1.1, 2.7.1.2), encoded by NC_003228_3_484.
- D-Fructose + dATP => H+ + dADP + 6-O-phosphonato-beta-D-fructofuranose in the cytosol. dATP:D-fructose 6-phosphotransferase (EC 2.7.1.1, 2.7.1.2), encoded by NC_003228_3_484.
- ATP + D-Mannose => H+ + ADP + D-mannose-6-phosphate in the cytosol. ATP:D-mannose 6-phosphotransferase (EC 2.7.1.1, 2.7.1.2), encoded by NC_003228_3_484. KEGG R01326; MetaNetX MNXR95795.
- ITP + D-Mannose => H+ + IDP + D-mannose-6-phosphate in the cytosol. ITP:D-mannose 6-phosphotransferase (EC 2.7.1.1, 2.7.1.2), encoded by NC_003228_3_484. KEGG R01327; MetaNetX MNXR105328.
- dATP + D-Mannose => H+ + D-mannose-6-phosphate + dADP in the cytosol. dATP:D-mannose 6-phosphotransferase (EC 2.7.1.1, 2.7.1.2), encoded by NC_003228_3_484. KEGG R01330; MetaNetX MNXR105329.
- beta-D-Glucose + ATP => H+ + ADP + beta-D-Glucose 6-phosphate in the cytosol. ATP:beta-D-glucose 6-phosphotransferase (EC 2.7.1.1, 2.7.1.2), encoded by NC_003228_3_484. KEGG R01600; MetaNetX MNXR107081.
- ATP + GLUM => H+ + ADP + D-Glucosamine phosphate in the cytosol. ATP:D-glucosamine 6-phosphotransferase (EC 2.7.1.1, 2.7.1.2), encoded by NC_003228_3_484. KEGG R01961; MetaNetX MNXR100613.
- ITP + GLUM => H+ + IDP + D-Glucosamine phosphate in the cytosol. ITP:D-glucosamine 6-phosphotransferase (EC 2.7.1.1, 2.7.1.2), encoded by NC_003228_3_484. KEGG R01964; MetaNetX MNXR105330.
- dATP + GLUM => H+ + D-Glucosamine phosphate + dADP in the cytosol. dATP:D-glucosamine 6-phosphotransferase (EC 2.7.1.1, 2.7.1.2), encoded by NC_003228_3_484. KEGG R01965; MetaNetX MNXR105331.
- H2O + Melitose => D-Fructose + Melibiose in the cytosol. Raffinose fructohydrolase (EC 3.2.1.26, 3.2.1.48), encoded by NC_003228_3_3107 or NC_003228_3_3453 or NC_003228_3_4253. KEGG R02410, R06100; MetaNetX MNXR103420.
- ATP + D-Hexose => ADP + D-Hexose 6-phosphate in the cytosol. ATP:D-hexose 6-phosphotransferase (EC 2.7.1.1, 2.7.1.2), encoded by NC_003228_3_484. KEGG R02848; MetaNetX MNXR107773.
- ITP + D-Hexose => IDP + D-Hexose 6-phosphate in the cytosol. ITP:D-hexose 6-phosphotransferase (EC 2.7.1.1, 2.7.1.2), encoded by NC_003228_3_484. KEGG R02849; MetaNetX MNXR107774.
- dATP + D-Hexose => dADP + D-Hexose 6-phosphate in the cytosol. dATP:D-hexose 6-phosphotransferase (EC 2.7.1.1, 2.7.1.2), encoded by NC_003228_3_484. KEGG R02850; MetaNetX MNXR107775.
- ATP + Sorbitol => H+ + ADP + Sorbitol 6-phosphate in the cytosol. ATP:D-hexose 6-phosphotransferase (EC 2.7.1.1, 2.7.1.2), encoded by NC_003228_3_484. KEGG R02865; MetaNetX MNXR107786.
- ITP + Sorbitol => H+ + IDP + Sorbitol 6-phosphate in the cytosol. ITP:D-hexose 6-phosphotransferase (EC 2.7.1.1, 2.7.1.2), encoded by NC_003228_3_484. KEGG R02867; MetaNetX MNXR107788.
- dATP + Sorbitol => H+ + dADP + Sorbitol 6-phosphate in the cytosol. dATP:D-hexose 6-phosphotransferase (EC 2.7.1.1, 2.7.1.2), encoded by NC_003228_3_484. KEGG R02868; MetaNetX MNXR107789.
- H2O + Stachyose => D-Fructose + Manninotriose in the cytosol. Stachyose fructohydrolase (EC 3.2.1.26, 3.2.1.48), encoded by NC_003228_3_3107 or NC_003228_3_3453 or NC_003228_3_4253. KEGG R03635, R06101; MetaNetX MNXR108314.
- H2O + 6-Phosphosucrose => D-glucose-6-phosphate + D-Fructose in the cytosol. Sucrose 6-phosphate fructohydrolase (EC 3.2.1.26, 3.2.1.48), encoded by NC_003228_3_3107 or NC_003228_3_3453 or NC_003228_3_4253. KEGG R03921; MetaNetX MNXR99590.
- beta-D-Glucose + ITP => H+ + IDP + beta-D-Glucose 6-phosphate in the cytosol. ITP:D-glucose 6-phosphotransferase (EC 2.7.1.1, 2.7.1.2), encoded by NC_003228_3_484.
- H2O + Sucrose => ALPHA-D-GLUCOSE + FRUCTOSE in the cytosol. sucrose alpha-glucohydrolase (EC 3.2.1.26, 3.2.1.48), encoded by NC_003228_3_3107 or NC_003228_3_3453 or NC_003228_3_4253.
- ITP + ALPHA-D-GLUCOSE => H+ + IDP + 6-O-phosphonato-alpha-D-glucopyranose in the cytosol. ITP:D-glucose 6-phosphotransferase (EC 2.7.1.1, 2.7.1.2), encoded by NC_003228_3_484.
- dATP + ALPHA-D-GLUCOSE => H+ + dADP + 6-O-phosphonato-alpha-D-glucopyranose in the cytosol. dATP:D-glucose 6-phosphotransferase (EC 2.7.1.1, 2.7.1.2), encoded by NC_003228_3_484.
- ATP + ALPHA-D-GLUCOSE => H+ + ADP + 6-O-phosphonato-alpha-D-glucopyranose in the cytosol. ATP:alpha-D-glucose 6-phosphotransferase (EC 2.7.1.1, 2.7.1.2), encoded by NC_003228_3_484.
- ATP + FRUCTOSE => H+ + ADP + 6-O-phosphonato-beta-D-fructofuranose in the cytosol. ATP:D-fructose 6-phosphotransferase (EC 2.7.1.1, 2.7.1.2), encoded by NC_003228_3_484.
- beta-D-Glucose + dATP => H+ + dADP + beta-D-Glucose 6-phosphate in the cytosol. dATP:D-glucose 6-phosphotransferase (EC 2.7.1.1, 2.7.1.2), encoded by NC_003228_3_484.
- ATP + ALPHA-D-MANNOSE => H+ + ADP + D-mannose-6-phosphate in the cytosol. ATP:D-mannose 6-phosphotransferase (EC 2.7.1.1, 2.7.1.2), encoded by NC_003228_3_484.
- ATP + beta-D-Mannose => H+ + ADP + D-mannose-6-phosphate in the cytosol. ATP:D-mannose 6-phosphotransferase (EC 2.7.1.1, 2.7.1.2), encoded by NC_003228_3_484.
- ITP + ALPHA-D-MANNOSE => H+ + IDP + D-mannose-6-phosphate in the cytosol. ITP:D-mannose 6-phosphotransferase (EC 2.7.1.1, 2.7.1.2), encoded by NC_003228_3_484.
- ITP + beta-D-Mannose => H+ + IDP + D-mannose-6-phosphate in the cytosol. ITP:D-mannose 6-phosphotransferase (EC 2.7.1.1, 2.7.1.2), encoded by NC_003228_3_484.
- dATP + ALPHA-D-MANNOSE => H+ + D-mannose-6-phosphate + dADP in the cytosol. dATP:D-mannose 6-phosphotransferase (EC 2.7.1.1, 2.7.1.2), encoded by NC_003228_3_484.
- dATP + beta-D-Mannose => H+ + D-mannose-6-phosphate + dADP in the cytosol. dATP:D-mannose 6-phosphotransferase (EC 2.7.1.1, 2.7.1.2), encoded by NC_003228_3_484.
- ATP + beta-D-Glucosamine => H+ + ADP + D-Glucosamine phosphate in the cytosol. ATP:D-glucosamine 6-phosphotransferase (EC 2.7.1.1, 2.7.1.2), encoded by NC_003228_3_484.
- ITP + beta-D-Glucosamine => H+ + IDP + D-Glucosamine phosphate in the cytosol. ITP:D-glucosamine 6-phosphotransferase (EC 2.7.1.1, 2.7.1.2), encoded by NC_003228_3_484.
- dATP + beta-D-Glucosamine => H+ + D-Glucosamine phosphate + dADP in the cytosol. dATP:D-glucosamine 6-phosphotransferase (EC 2.7.1.1, 2.7.1.2), encoded by NC_003228_3_484.
- H2O + 6-Phosphosucrose => 6-O-phosphonato-alpha-D-glucopyranose + FRUCTOSE in the cytosol. R06102 (EC 3.2.1.26, 3.2.1.48), encoded by NC_003228_3_3107 or NC_003228_3_3453 or NC_003228_3_4253.
- H2O + Sucrose => D-Fructose + ALPHA-D-GLUCOSE in the cytosol. sucrose alpha-glucohydrolase (EC 3.2.1.26, 3.2.1.48), encoded by NC_003228_3_3107 or NC_003228_3_3453 or NC_003228_3_4253.

Genes: NC_003228_3_484, NC_003228_3_3541, NC_003228_3_78, NC_003228_3_3107, NC_003228_3_3453, NC_003228_3_4253

Subsystem: sucrose degradation III (sucrose invertase)